Exchange/demand reaction in Acinetobacter baumannii AB 1536 8
Subsystem of AGORA2 Acinetobacter baumannii AB 1536 8, a genome-scale metabolic model of Acinetobacter baumannii AB 1536 8, version 2.01. It holds 159 reactions and 106 genes.

1. Demand for ATP, Cytosolic (DM_atp_c_)
   ATP + Water -> ADP + proton + hydrogenphosphate  (cytosol)

2. DNA replication (dreplication)
   -> DNA replication  (cytosol)
   Genes: (B740_RS0116455 or B740_RS0109245) and B740_RS0117510 and B740_RS0113920 and B740_RS0113355 and B740_RS0111640 and B740_RS0113925 and unknown gene and (B740_RS0108430 or B740_RS0118195) and B740_RS0105210 and unknown gene and B740_RS0101625 and unknown gene and B740_RS0105200 and B740_RS0100500 and B740_RS0102930 and B740_RS0105195 and unknown gene and B740_RS0113105 and unknown gene and B740_RS0111135 and B740_RS0106070 and B740_RS0109710 and B740_RS0109700

3. Protein biosynthesis (pbiosynthesis)
   -> Protein biosynthesis  (cytosol)
   Genes: B740_RS0101480 and B740_RS0108285 and B740_RS0111895 and B740_RS0104415 and B740_RS0115860 and B740_RS0112705 and B740_RS0104490 and B740_RS0109600 and B740_RS0104470 and B740_RS0104450 and B740_RS0100955 and B740_RS0104495 and B740_RS0104435 and B740_RS0115915 and unknown gene and B740_RS0112805 and B740_RS0104445 and B740_RS0115100 and B740_RS0104530 and B740_RS0104200 and B740_RS0105190 and B740_RS0104425 and (B740_RS0100395 or B740_RS0118355) and B740_RS0104485 and B740_RS0104460 and B740_RS0113580 and B740_RS0116225 and B740_RS0104195 and B740_RS0111335 and B740_RS0105260 and B740_RS0104510 and B740_RS0104520 and B740_RS0116230 and B740_RS0103990 and B740_RS0114025 and B740_RS0108290 and B740_RS0113900 and B740_RS0107740 and B740_RS0117640 and B740_RS0102040 and B740_RS0104410 and B740_RS0106635 and B740_RS0115890 and B740_RS0113060 and unknown gene and B740_RS0104505 and B740_RS0117720 and B740_RS0105815 and B740_RS0101185 and B740_RS0117635 and B740_RS0104475 and B740_RS0107975 and B740_RS0101490 and B740_RS0104515 and B740_RS0105995 and B740_RS0104440 and B740_RS0104430 and B740_RS0104465 and B740_RS0101250 and B740_RS0104455 and B740_RS0104420 and B740_RS0101180 and B740_RS0104405 and B740_RS0101165 and B740_RS0107980 and B740_RS0115825 and B740_RS0103495 and B740_RS0103975 and B740_RS0101485 and B740_RS0104480 and B740_RS0115865 and B740_RS0104395 and B740_RS0108280 and B740_RS0115095 and B740_RS0115885 and B740_RS0104400 and B740_RS0107985

4. RNA transcription (rtranscription)
   -> RNA transcription  (cytosol)
   Genes: B740_RS0118725 and B740_RS0115700 and B740_RS0104525 and B740_RS0118720 and unknown gene and B740_RS0100225 and B740_RS0103985 and B740_RS0105185 and B740_RS0112985 and B740_RS0106520 and B740_RS0118020 and unknown genes

Boundary reactions, cytosol, leaves the system: 4-Hydroxy-benzyl alcohol; 5-deoxyribose; 5-Methylthio-D-ribose; S-Adenosyl-4-methylthio-2-oxobutanoate; Sodium; Biotin; 5-Deoxyadenosine; [ThiS protein].

Boundary reactions, extracellular space, both ways: 2-Hydroxyphenylacetate; 4-Aminobutanoate; 4-hydroxyphenylacetate; 7-Aminoclonazepam; Malonate; L-cysteate(1-); Acetate; Acetoacetate; Acetaldehyde; N-acetyl-D-glucosamine; Adenine; Adenosylcobalamin; 2-Oxoglutarate; D-alanine; L-alanine; L-alanyl-L-aspartate; L-alanyl-L-glutamine; L-alanyl-L-glutamate; L-alanylglycine; L-alanyl-L-histidine; L-alanyl-L-leucine; L-alanyl-L-threonine; Allantoin; 7-Amino Nitrozepam; Arbutin; L-arginine; L-aspartate; (R)-3-hydroxybutyrate; Butyrate; butanesulfonate; calcium(2+); Cob(I)alamin; Cob(II)alamin; Cadmium; L-cysteinylglycine; Chloramphenicol; Choline; Citrate; Chloride; Carbon dioxide; Co2+; cytosine; Cu2+; Cyanate; Clonazepam; ethanesulfonate; Ethanol; Fe2+; Fe3+; Ferrichrome; D-Fructose; Fumarate; D-Galactarate; D-Galactonate; galactitol; D-Glucosamine; glycolaldehyde; D-glucose; D-glucarate(2-); L-glutamate; Glycine; Glycyl-L-asparagine; Glycyl-L-aspartate; glycine betaine; Gly-Cys; Glycyl-L-glutamine; Glycyl-L-glutamate; Glycylleucine; Glycyl-L-methionine; Glycylphenylalanine; Glycylproline; Glycyl-L-tyrosine; proton; Water; Hexadecanoate (n-C16:0); hexanesulfonate; Hg2+; L-histidine; Hypoxanthine; L-isoleucine; Isethionic acid; potassium; D-lactate; L-lactate; L-leucine; L-lysine; L-malate; Maltose; D-Mannose; methanol; D-Methionine; L-methionine; L-methionyl-L-alanine; L-methionine-R-sulfoxide; L-Methionine Sulfoxide; magnesium; Mn2+; D-Mannitol; 3-(n-Morpholino)Propanesulfonic Acid; Menaquinone 8; methanesulfonate; Sodium; Nicotinate; Nitrosochloramphenicol; Ammonium; NMN; Nitrite; Nitrate; Nitrazepam, Benzalin, Neozepam; O2; octadecanoate (n-C18:0); Ornithine; oxalate(2-); phenylacetate; Lead; L-phenylalanine; Protoheme; keto-phenylpyruvate; hydrogenphosphate; Pimelate; (R)-Pantothenate; Diphosphate; L-proline; Riboflavin; Salicin; D-glucitol; D-serine; L-serine; sulfate; Spermidine; Succinate; Sucrose; sulfoacetate; Taurine; Thiamin; Trehalose; L-tryptophan; thiosulfate(2-); tetradecanoate (n-C14:0); L-tyrosine; uracil; L-valine; Xanthine; Zinc.

Boundary reactions, cytosol, both ways: Produced biomass; Sulfur; Thiocarboxy-[ThiS protein].